blankName (QuantitativeBiology/ai-hackathon-humangem): Prostaglandin biosynthesis
Organism: Homo sapiens
71 reactions and 49 genes.

1. Arachidonate:oxygen oxidoreductase, EC 1.14.99.1
   arachidonate + 2 O2 → prostaglandin G2  (endoplasmic reticulum)
   Genes: PTGS2 or PTGS1
   Evidence: PMID 4521806, 4776443

2. MAR01307, EC 1.14.99.1
   2 H+ + prostaglandin G2 → H2O + prostaglandin H2  (endoplasmic reticulum)
   Genes: PTGS2 or PTGS1
   Evidence: PMID 4514999

3. (5Z,13E)-(15S)-9alpha,11alpha-Epidioxy-15-hydroxyprosta-5,13- dienoate 6-isomerase, EC 5.3.99.4
   prostaglandin H2 → prostaglandin I2  (endoplasmic reticulum)
   Genes: PTGIS
   Evidence: PMID 15115769

4. MAR01310
   6-oxo-prostaglandin F1alpha ⇌ H2O + prostaglandin I2  (endoplasmic reticulum)
   Evidence: PMID 10534257

5. (5Z,13E)-(15S)-9alpha,11alpha-Epidioxy-15-hydroxyprosta-5,13-thromboxane-A2-isomerase, EC 5.3.99.5
   prostaglandin H2 → thromboxane A2  (endoplasmic reticulum)
   Genes: TBXAS1
   Evidence: PMID 7925341, 11465543

6. MAR01315
   H2O + thromboxane A2 ⇌ thromboxane B2  (endoplasmic reticulum)

7. NAD Dependent 11-Hydroxythromboxane B2 Dehydrogenase
   11-dehydro-thromboxane B2 + H+ + NADH ⇌ NAD+ + thromboxane B2  (cytosol)

8. MAR01319
   6-oxo-prostaglandin E1 + H+ + NADH ⇌ 6-oxo-prostaglandin F1alpha + NAD+  (cytosol)

9. MAR01318
   6-oxo-prostaglandin F1alpha ⇌ H2O + prostaglandin I2  (cytosol)

10. MAR01320
   6-oxo-prostaglandin F1alpha + 2 H+ + 2 NADH ⇌ H2O + 2 NAD+ + prostaglandin F1alpha  (cytosol)

11. MAR01321, EC 4.2.1.-
   H2O + prostaglandin A2 ⇌ prostaglandin E2  (cytosol)
   Genes: RPP14 or SCARF2
   Evidence: PMID 10200320, 234423

12. MAR01324
   H2O + prostaglandin B2 ⇌ prostaglandin E2  (cytosol)
   Evidence: PMID 11447235

13. MAR01341, EC 3.1.-.-
   H2O + prostaglandin-PGE2-glyceryl ester ⇌ glycerol + H+ + prostaglandin E2  (cytosol)
   Evidence: PMID 11447235

14. MAR01342, EC 3.1.-.-
   H2O + prostaglandin-PGE2-1-glyceryl ester ⇌ glycerol + H+ + prostaglandin E2  (cytosol)
   Evidence: PMID 11447235

15. MAR01343, EC 3.1.-.-
   H2O + prostaglandin-PGE2-3-glyceryl ester ⇌ glycerol + H+ + prostaglandin E2  (cytosol)
   Evidence: PMID 11447235

16. MAR01347, EC 3.5.1.99
   2-arachidonoylglycerol + H2O ⇌ arachidonate + glycerol + H+  (cytosol)
   Genes: FAAH
   Evidence: PMID 12023533, 11585048

17. fatty acylamide amidohydrolase, EC 3.5.1.99
   arachidonate + ethanolamine → anandamide + H2O  (cytosol)
   Genes: FAAH
   Evidence: PMID 11585048, 12023533, 12060782, 11585048

18. MAR01355
   arachidonate + O2 → 8-peroxy-(5Z,9E,11Z,14Z)-eicosatetraenoate + H+  (cytosol)
   Evidence: PMID 2123555

19. MAR01356
   8-peroxy-(5Z,9E,11Z,14Z)-eicosatetraenoate + ascorbate + O2 → 5,9-cyclo-6,8-cycloperoxy-12-hydroperoxy-(10E,14Z)-eicosadienoate + monodehydroascorbate  (cytosol)
   Evidence: PMID 2123555

20. MAR01357
   5,9-cyclo-6,8-cycloperoxy-12-hydroperoxy-(10E,14Z)-eicosadienoate + 2 ascorbate → 5,9-cyclo-6,8,12-trihydroxy-(10E,14Z)-eicosadienoic acid + 2 dehydroascorbic acid + H2O  (cytosol)
   Evidence: PMID 2123555

21. MAR01358
   arachidonate + O2- → 9-peroxy-(5Z,7E,11Z,14Z)-eicosatetraenoate + H+  (cytosol)
   Evidence: PMID 2123555

22. MAR01359
   9-peroxy-(5Z,7E,11Z,14Z)-eicosatetraenoate + ascorbate + O2 → 9,11-cycloperoxy-5-hydroperoxy-(6E,14Z)-eicosadienoate + monodehydroascorbate  (cytosol)
   Evidence: PMID 2123555

23. MAR01360
   9,11-cycloperoxy-5-hydroperoxy-(6E,14Z)-eicosadienoate + 2 ascorbate → 5,9,11-trihydroxyprosta-(6E,14Z)-dien-1-oate + 2 dehydroascorbic acid + H2O  (cytosol)
   Evidence: PMID 2123555

24. MAR01361
   arachidonate + O2- → 11-peroxy-(5Z,8Z,12E,14Z)-eicosatetraenoate + H+  (cytosol)
   Evidence: PMID 2123555

25. MAR01362
   11-peroxy-(5Z,8Z,12E,14Z)-eicosatetraenoate + ascorbate + O2 → 9,11-cycloperoxy-15-hydroperoxy-(5Z,13E)-eicosadienoate + monodehydroascorbate  (cytosol)
   Evidence: PMID 2123555

26. MAR01363
   9,11,15-trihydroxyprosta-(5Z,13E)-dien-1-oate + H2O ⇌ 9,11-cycloperoxy-15-hydroperoxy-(5Z,13E)-eicosadienoate + 4 H+  (cytosol)
   Evidence: PMID 2123555

27. MAR01364
   arachidonate + O2- → 12-peroxy-(5Z,8Z,10E,14Z)-eicosatetraenoate + H+  (cytosol)
   Evidence: PMID 2123555

28. MAR01365
   12-peroxy-(5Z,8Z,10E,14Z)-eicosatetraenoate + ascorbate + O2 → 11,15-cyclo-12,14-cycloperoxy-8-hydroperoxy-(5Z,9E)-eicosadienoate + monodehydroascorbate  (cytosol)
   Evidence: PMID 2123555

29. MAR01366
   11,15-cyclo-12,14-cycloperoxy-8-hydroperoxy-(5Z,9E)-eicosadienoate + 4 H+ ⇌ 11,15-cyclo-8,12,14-trihydroxy-(5Z,9E)-eicosadienoic acid + H2O  (cytosol)
   Evidence: PMID 2123555

30. MAR01322, EC 5.3.-.-
   prostaglandin A2 ⇌ prostaglandin C2  (cytosol)
   Evidence: PMID 234423

31. MAR01323, EC 5.3.3.9
   prostaglandin B2 ⇌ prostaglandin C2  (cytosol)
   Evidence: PMID 234423

32. (5Z,13E)-(15S)-9alpha,11alpha,15-Trihydroxyprosta-5,13-dienoate:NAD+ 15-oxidoreductase
   15-keto-prostaglandin F2alpha + H+ + NADH ⇌ NAD+ + prostaglandin F2alpha  (cytosol)

33. MAR01325, EC 1.1.1.188
   NAD+ + prostaglandin F2alpha → H+ + NADH + prostaglandin H2  (cytosol)
   Genes: AKR1C3

34. (5Z,13E)-(15S)-9alpha,11alpha-epidioxy-15-hydroxyprosta-5,13- dienoate E-isomerase, EC 5.3.99.3
   prostaglandin H2 → prostaglandin E2  (cytosol)
   Genes: PTGES3 or PTGES2 or PTGES
   Evidence: PMID 10922363

35. (5Z,13E)-(15S)-9alpha,11alpha-epidioxy-15-hydroxyprosta-5,13- dienoate D-isomerase, EC 5.3.99.2
   prostaglandin H2 → prostaglandin D2  (cytosol)
   Genes: PTGDS or HPGDS

36. (5Z,13E)-(15S)-9alpha,11alpha,15-trihydroxyprosta-5,13-dienoate:NADP+ 11-oxidoreductase, EC 1.1.1.188
   H+ + NADPH + prostaglandin D2 ⇌ NADP+ + prostaglandin F2alpha  (cytosol)
   Genes: AKR1C3

37. MAR01326, EC 1.1.1.188
   NADP+ + prostaglandin F2alpha → H+ + NADPH + prostaglandin H2  (cytosol)
   Genes: AKR1C3
   Evidence: PMID 12543809, 7948008

38. MAR01339, EC 5.3.99.5
   12(S)-HHT + H+ + malonic-dialdehyde ⇌ prostaglandin H2  (cytosol)
   Genes: TBXAS1
   Evidence: PMID 6812567, 6440597, 11097184, 6440597

39. (5Z,13E)-(15S)-9alpha,11alpha,15-trihydroxyprosta-5,13-dienoate:NADP+ 9-oxidoreductase, EC 1.1.1.184, 1.1.1.189
   NADP+ + prostaglandin F2alpha → H+ + NADPH + prostaglandin E2  (cytosol)
   Genes: DHRS4 or CBR1 or CBR3 or AKR1C3

40. MAR01332
   H2O + prostaglandin J2 ⇌ prostaglandin D2  (cytosol)
   Evidence: PMID 9755286, 10200320, 10200320, 11786541, 8521498, 8521498, 11786541

41. MAR01334
   15-deoxy-PGD2 + H2O ⇌ prostaglandin D2  (cytosol)
   Evidence: PMID 8521498, 11786541

42. (5Z,13E)-(15S)-9alpha,15-dihydroxy-11-oxoprosta-5,13-dienoate:NADP+ 15-oxidoreductase
   15-dehydro-prostaglandin D2 + H+ + NADPH ⇌ NADP+ + prostaglandin D2  (cytosol)

43. MAR01338
   15-deoxy-delta-12,14-PGD2 + H2O ⇌ prostaglandin D2  (cytosol)

44. MAR01383
   9-deoxy-delta12-PGD2 + H2O ⇌ 2 H+ + prostaglandin D2  (cytosol)
   Evidence: PMID 9755286

45. MAR01333
   H2O + prostaglandin J2 ⇌ prostaglandin D2  (endoplasmic reticulum)
   Evidence: PMID 9755286, 10200320, 10200320, 11786541, 8521498, 8521498, 11786541

46. MAR01335
   delta-12-prostaglandin J2 + H2O ⇌ prostaglandin D2  (endoplasmic reticulum)
   Evidence: PMID 9755286

47. MAR01337
   13,14-dihydro-15-keto-PGD2 ⇌ 15-dehydro-prostaglandin D2 + 2 H+  (cytosol)

48. MAR01344, EC 1.1.1.141
   15-oxo-prostaglandin E2-glyceryl ester + H+ + NADPH ⇌ NADP+ + prostaglandin-PGE2-glyceryl ester  (cytosol)
   Genes: HPGD

49. MAR01345
   H2O + prostaglandin-PGB2-glyceryl ester ⇌ prostaglandin-PGE2-glyceryl ester  (cytosol)
   Evidence: PMID 11447235

50. MAR01352, EC 3.1.3.4
   1-lyso-2-arachidonoyl-phosphatidate + H2O ⇌ 2-arachidonoylglycerol + Pi  (cytosol)
   Genes: PLPP1 or LPIN2 or PLPPR2 or PLPPR4 or PLPPR3 or LPIN3 or LPIN1 or PLPP2 or PLPP5 or PLPP3 or PLPP4
   Evidence: PMID 11641243

51. MAR01350, EC 1.14.99.1
   2-arachidonoylglycerol + O2 → 12-hydroperoxyeicosatetraenoate-glyceryl-ester  (cytosol)
   Genes: PTGS2 or PTGS1
   Evidence: PMID 12244105

52. MAR01370, EC 2.5.1.18
   GSH + prostaglandin A2 ⇌ S-(PGA2)-glutathione  (cytosol)
   Genes: MGST1 or GSTO2 or GSTP1 or MGST2 or GSTZ1 or GSTT2B or GSTM1 or GSTM5 or GSTM3 or MGST3 or PTGES or GSTO1 or HPGDS or GSTM4 or GSTA4 or GSTA3 or GSTA5 or GSTK1 or GSTM2 or GSTA1 or GSTA2
   Evidence: PMID 9755286

53. MAR01374
   15-deoxy-delta-12,14-PGJ2 + H2O ⇌ delta-12-prostaglandin J2  (cytosol)

54. MAR01373
   delta-12-prostaglandin J2 ⇌ prostaglandin J2  (cytosol)

55. MAR01367, EC 1.1.1.188, 2.5.1.18
   GSH + prostaglandin J2 ⇌ S-(PGJ2)-glutathione  (cytosol)
   Genes: MGST1 or GSTO2 or GSTP1 or MGST2 or GSTZ1 or GSTT2B or GSTM1 or GSTM5 or GSTM3 or MGST3 or PTGES or GSTO1 or HPGDS or GSTM4 or GSTA4 or GSTA3 or GSTA5 or AKR1C3 or GSTK1 or GSTM2 or GSTA1 or GSTA2
   Evidence: PMID 9755286, 9755286

56. MAR01375
   15-deoxy-prostaglandin J2 + H2O ⇌ prostaglandin J2  (cytosol)
   Evidence: PMID 10200320, 8521498, 11786541

57. MAR01376
   15-deoxy-prostaglandin J2 + H2O ⇌ delta-12-prostaglandin J2  (cytosol)
   Evidence: PMID 11786541, 8521498, 11786541, 8521498

58. MAR01379, EC 2.5.1.18
   delta-12-prostaglandin J2 + GSH ⇌ S-(9-deoxy-delta9,12-PGD2)-glutathione  (cytosol)
   Genes: MGST1 or GSTO2 or GSTP1 or MGST2 or GSTZ1 or GSTT2B or GSTM1 or GSTM5 or GSTM3 or MGST3 or PTGES or GSTO1 or HPGDS or GSTM4 or GSTA4 or GSTA3 or GSTA5 or GSTK1 or GSTM2 or GSTA1 or GSTA2
   Evidence: PMID 9755286

59. MAR01382, EC 1.1.1.188
   H+ + NADPH + S-(9-deoxy-delta9,12-PGD2)-glutathione ⇌ NADP+ + S-(11-OH-9-deoxy-delta9,12-PGD2)-glutathione  (cytosol)
   Genes: AKR1C3
   Evidence: PMID 9755286

60. MAR01384, EC 2.5.1.18
   9-deoxy-delta12-PGD2 + GSH ⇌ S-(9-deoxy-delta12-PGD2)-glutathione  (cytosol)
   Genes: MGST1 or GSTO2 or GSTP1 or MGST2 or GSTZ1 or GSTT2B or GSTM1 or GSTM5 or GSTM3 or MGST3 or PTGES or GSTO1 or HPGDS or GSTM4 or GSTA4 or GSTA3 or GSTA5 or GSTK1 or GSTM2 or GSTA1 or GSTA2
   Evidence: PMID 9755286

61. MAR01387, EC 1.1.1.188
   H+ + NADPH + S-(9-deoxy-delta12-PGD2)-glutathione ⇌ NADP+ + S-(11-hydroxy-9-deoxy-delta12-PGD2)-glutathione  (cytosol)
   Genes: AKR1C3
   Evidence: PMID 9755286

62. MAR01388, EC 1.13.11.33
   dihomo-gamma-linolenate + O2 → 15-HpETrE  (cytosol)
   Genes: ALOX15 or ALOX15B

63. MAR01389
   15(S)-HETrE + H2O ⇌ 15-HpETrE + 2 H+  (cytosol)
   Evidence: PMID 10617998, 1329675

64. MAR01390, EC 1.14.99.1
   dihomo-gamma-linolenate + 2 O2 → prostaglandin G1  (cytosol)
   Genes: PTGS2 or PTGS1
   Evidence: PMID 9115911, 9732298

65. MAR01391, EC 1.14.99.1
   dihomo-gamma-linolenate + 2 O2 → prostaglandin G1  (endoplasmic reticulum)
   Genes: PTGS2 or PTGS1
   Evidence: PMID 9115911, 9732298

66. MAR01393, EC 1.14.99.1
   2 H+ + prostaglandin G1 ⇌ H2O + prostaglandin H1  (endoplasmic reticulum)
   Genes: PTGS2 or PTGS1

67. MAR01395, EC 4.2.1.-
   H2O + prostaglandin A1 ⇌ prostaglandin E1  (cytosol)
   Genes: RPP14 or SCARF2
   Evidence: PMID 234423

68. MAR01394, EC 5.3.99.3
   prostaglandin E1 ⇌ prostaglandin H1  (cytosol)
   Genes: PTGES3 or PTGES2 or PTGES
   Evidence: PMID 9732298, 9115911

69. MAR01398, EC 2.5.1.18
   GSH + prostaglandin A1 ⇌ S-(PGA1)-glutathione  (cytosol)
   Genes: MGST1 or GSTO2 or GSTP1 or MGST2 or GSTZ1 or GSTT2B or GSTM1 or GSTM5 or GSTM3 or MGST3 or PTGES or GSTO1 or HPGDS or GSTM4 or GSTA4 or GSTA3 or GSTA5 or GSTK1 or GSTM2 or GSTA1 or GSTA2
   Evidence: PMID 9755286

70. MAR01401, EC 5.3.3.9
   prostaglandin A1 ⇌ prostaglandin C1  (cytosol)
   Evidence: PMID 234423

71. MAR01402, EC 5.3.3.9
   prostaglandin B1 ⇌ prostaglandin C1  (cytosol)
   Evidence: PMID 234423